One subsystem of 279808.8 (emmamglass/PATHGENN), a genome-scale metabolic model of Staphylococcus haemolyticus JCSC1435: 8 reactions and 3 genes.
The model file names no subsystems; reactions are grouped by the subsystem or pathway that their identifiers have in BiGG, VMH, KEGG or MetaCyc, so a group may be only a fragment of its pathway.
Gene identifiers with a prefix, such as sha:SH2417, appear to be sequence matches in KEGG and can belong to other species.

1. Acetyl-Coa C-Acyltransferase, Putative / 3-Ketoacyl-Coa Thiolase, Putative, EC 2.3.1.16, 2.3.1.9
   Butyryl-CoA + Acetyl-CoA <=> 3-Oxohexanoyl-CoA + CoA  (cytosol)
   Genes: sha:SH2417 or sha:SH0510

2. Enoyl-Coa Hydratase (C8:0), EC 4.2.1.17, 4.2.1.74
   (S)-Hydroxyoctanoyl-CoA <=> H2O + (2E)-Octenoyl-CoA  (cytosol)
   Genes: dex:HWD60_13890

3. Enoyl-Coa Hydratase (C6:0), EC 4.2.1.-, 4.2.1.17, 4.2.1.74
   (S)-Hydroxyhexanoyl-CoA <=> H2O + (2E)-Hexenoyl-CoA  (cytosol)
   Genes: dex:HWD60_13890

4. Enoyl-Coa Hydratase (C14:0), EC 4.2.1.17, 4.2.1.74
   (S)-3-Hydroxytetradecanoyl-CoA <=> H2O + (2E)-Tetradecenoyl-CoA  (cytosol)
   Genes: dex:HWD60_13890

5. Enoyl-Coa Hydratase (C12:0), EC 4.2.1.17, 4.2.1.74
   (S)-3-Hydroxydodecanoyl-CoA <=> H2O + (2E)-Dodecenoyl-CoA  (cytosol)
   Genes: dex:HWD60_13890

6. Enoyl-Coa Hydratase (C10:0), EC 4.2.1.17, 4.2.1.74
   (S)-Hydroxydecanoyl-CoA <=> H2O + (2E)-Decenoyl-CoA  (cytosol)
   Genes: dex:HWD60_13890

7. (3S)-3-Hydroxyacyl-CoA hydro-lyase, EC 4.2.1.-, 4.2.1.134, 4.2.1.17
   (S)-3-Hydroxyacyl-CoA <=> trans-2-Enoyl-CoA + H2O  (cytosol)
   Genes: dex:HWD60_13890

8. Enoyl-Coa Hydratase (C16:0), EC 4.2.1.17, 4.2.1.74
   (S)-3-Hydroxyhexadecanoyl-CoA <=> H2O + (2E)-Hexadecenoyl-CoA  (cytosol)
   Genes: dex:HWD60_13890

Genes: sha:SH2417, sha:SH0510, dex:HWD60_13890

Subsystem: Fatty acid elongation